Cardiolipin Biosynthesis CL(a-13:0/i-13:0/a-15:0/i-20:0)[rac] (PW588035)

Organism: Bos taurus
Category: Metabolic
Propagated by homology from PW386805

Summary
Cardiolipin (CL) is an important component of the inner mitochondrial membrane where it constitutes about 20% of the total lipid composition. It is essential for the optimal function of numerous enzymes that are involved in mitochondrial energy metabolism (Wikipedia). Cardiolipin biosynthesis occurs mainly in the mitochondria, but there also exists an alternative synthesis route for CDP-diacylglycerol that takes place in the endoplasmic reticulum. This second route may supplement this pathway. All membrane-localized enzymes are coloured dark green in the image. First, dihydroxyacetone phosphate (or glycerone phosphate) from glycolysis is used by the cytosolic enzyme glycerol-3-phosphate dehydrogenase [NAD(+)] to synthesize sn-glycerol 3-phosphate. Second, the mitochondrial outer membrane enzyme glycerol-3-phosphate acyltransferase esterifies an acyl-group to the sn-1 position of sn-glycerol 3-phosphate to form 1-acyl-sn-glycerol 3-phosphate (lysophosphatidic acid or LPA). Third, the enzyme 1-acyl-sn-glycerol-3-phosphate acyltransferase converts LPA into phosphatidic acid (PA or 1,2-diacyl-sn-glycerol 3-phosphate) by esterifying an acyl-group to the sn-2 position of the glycerol backbone. PA is then transferred to the inner mitochondrial membrane to continue cardiolipin synthesis. Fourth, magnesium-dependent phosphatidate cytidylyltransferase catalyzes the conversion of PA into CDP-diacylglycerol. Fifth, CDP-diacylglycerol--glycerol-3-phosphate 3-phosphatidyltransferase synthesizes phosphatidylglycerophosphate (PGP). Sixth, phosphatidylglycerophosphatase and protein-tyrosine phosphatase dephosphorylates PGP to form phosphatidylglycerol (PG). Last, cardiolipin synthase catalyzes the synthesis of cardiolipin by transferring a phosphatidyl group from a second CDP-diacylglycerol to PG. It requires a divalent metal cation cofactor.

Proteins
Glycerol-3-phosphate dehydrogenase [NAD(+)], cytoplasmic (GPD1, Q5EA88); Glycerol-3-phosphate dehydrogenase [NAD(+)], cytoplasmic (GPD1, Q2HJE6); Phosphatidate cytidylyltransferase 2 (CDS2, A0JNC1); CDP-diacylglycerol--glycerol-3-phosphate 3-phosphatidyltransferase, mitochondrial (PGS1, Q2KJ28); Glycerol-3-phosphate acyltransferase; 1-Acyl-sn-glycerol-3-phosphate acyltransferase epsilon; Phosphatidylglycerophosphatase and protein-tyrosine phosphatase 1; Cardiolipin synthase

Genes in the diagram
GPAM, AGPAT4, PTPMT1, CRLS1

Metabolites
Anteisotridecanoyl-CoA; CDP-DG(a-13:0/i-13:0); CDP-DG(a-15:0/i-20:0); Coenzyme A; Cytidine monophosphate; Cytidine triphosphate; Dihydroxyacetone phosphate; Glycerol 3-phosphate; Hydrogen Ion; Isotridecanoyl-CoA; LysoPA(a-13:0/0:0); NAD; NADH; PA(a-13:0/i-13:0); PG(16:0/16:0); PGP(a-13:0/i-13:0); Phosphate; Pyrophosphate; Water

Reactions among these elements
1. Dihydroxyacetone phosphate + NADH => Glycerol 3-phosphate + NAD; enzyme: Glycerol-3-phosphate dehydrogenase [NAD(+)], cytoplasmic (GPD1)
2. Anteisotridecanoyl-CoA + Glycerol 3-phosphate => Coenzyme A + LysoPA(a-13:0/0:0); enzyme: Glycerol-3-phosphate acyltransferase
3. LysoPA(a-13:0/0:0) + Isotridecanoyl-CoA => PA(a-13:0/i-13:0) + Coenzyme A; enzyme: 1-Acyl-sn-glycerol-3-phosphate acyltransferase epsilon
4. Cytidine triphosphate + PA(a-13:0/i-13:0) => Pyrophosphate + CDP-DG(a-13:0/i-13:0); enzyme: Phosphatidate cytidylyltransferase 2
5. CDP-DG(a-13:0/i-13:0) + Glycerol 3-phosphate => PGP(a-13:0/i-13:0) + Cytidine monophosphate; enzyme: CDP-diacylglycerol--glycerol-3-phosphate 3-phosphatidyltransferase, mitochondrial